Reactions with no subsystem in Bifidobacterium merycicum
Subsystem of 78345.0 (lanl/friendlyNets), a genome-scale metabolic model of Bifidobacterium merycicum. It holds 183 reactions and 156 genes.

reaction | equation | compartment | EC | gene rule | PMID
rxn05250_c0: FACOAL160(ISO) | CoA + fa6 + ATP => AMP + fa6coa + PPi | cytosol | 6.2.1.3 | KFI70852.1 or KFI70261.1 or KFI70874.1 or KFI69434.1 | -
rxn13783_c0: DNA replication | => DNA replication | cytosol | - | KFI71012.1 or (KFI69396.1 and KFI68906.1 and (KFI71387.1 or KFI70403.1 or KFI70071.1) and KFI70658.1 and KFI68902.1 and KFI71488.1 and KFI70186.1 and KFI68901.1 and KFI68905.1 and KFI69394.1 and KFI69083.1) or KFI70578.1 | -
bio1: biomass | 0.00719528 Siroheme + 0.00719528 Calomide + 0.00309563 glycerol teichoic acid (n=45), linked, unsubstituted + 0.0251172 Phosphatidylglycerol dioctadecanoyl + 0.00309563 Stearoyllipoteichoic acid (n=24), linked, unsubstituted + 0.00719528 Sulfate + 0.00309563 Stearoyllipoteichoic acid (n=24), linked, glucose substituted + 0.0251172 phosphatidylethanolamine dioctadecanoyl + 0.00719528 Heme + 0.00719528 Putrescine + 0.0251172 Stearoylcardiolipin (B. subtilis) + 0.00719528 Spermidine + 0.00309563 Stearoyllipoteichoic acid (n=24), linked, N-acetyl-D-glucosamine + 0.00309563 glycerol teichoic acid (n=45), linked, D-ala substituted + 0.00309563 tcam + 0.00719528 Ca2+ + 0.00309563 Stearoyllipoteichoic acid (n=24), linked, D-alanine substituted + 0.00309563 glycerol teichoic acid (n=45), linked, glucose substituted + 0.00719528 2-Demethylmenaquinone 8 + 0.0116907 dGTP + 0.00719528 S-Adenosyl-L-methionine + 0.409331 Glycine + 0.176189 L-Phenylalanine + RNA transcription + Protein biosynthesis + 0.161028 L-Proline + 0.00719528 Mn2+ + 0.00719528 Tetrahydrofolate + 0.00719528 FAD + 0.0544956 L-Tryptophan + 0.0151845 TTP + 0.0424026 GTP + 0.11104 L-Tyrosine + 0.186842 L-Threonine + 0.267561 L-Alanine + 0.0261242 CTP + 0.261005 L-Glutamine + 41.2914 ATP + 0.00719528 NADP + 0.056954 L-Cysteine + 0.00719528 Fe2+ + 0.00719528 BIOT + 0.193398 L-Arginine + 0.34746 L-Leucine + 0.00719528 UDP-N-acetylglucosamine + 0.00719528 CoA + 0.00719528 ACP + 0.148326 L-Aspartate + 0.00719528 TPP + 0.00719528 Mg + 0.00309563 Bactoprenyl diphosphate + 0.00719528 NAD + DNA replication + 0.261005 L-Glutamate + 0.00309563 Peptidoglycan polymer (n subunits) + 0.0151845 dATP + 0.00719528 FMN + 0.00719528 K+ + 0.216753 L-Serine + 0.00719528 GSH + 0.00719528 Zn2+ + 0.00719528 Menaquinone 8 + 0.307716 L-Valine + 0.148326 L-Asparagine + 41.257 H+ + 0.0819482 L-Histidine + 0.113498 L-Methionine + 0.00719528 Cl- + 0.0116907 dCTP + 0.00719528 Riboflavin + 0.270429 L-Isoleucine + 0.0282247 UTP + 0.00719528 5-Methyltetrahydrofolate + 0.00719528 fe3 + 0.323695 L-Lysine + 0.00719528 10-Formyltetrahydrofolate + 0.00719528 Ubiquinone-8 + 0.00719528 Co2+ + 0.00719528 Cu2+ + 0.00719528 Pyridoxal phosphate => 0.00719528 Cobinamide + 0.00719528 Dimethylbenzimidazole + Biomass + 41.2498 Phosphate + 0.00719528 apo-ACP + 41.257 ADP + 0.0123825 Peptidoglycan polymer (n-1 subunits) + 45.354 H2O + 0.184897 PPi | cytosol | - | - | -
rxn10199_c0: Peptidoglycan subunit synthesis | Peptidoglycan polymer (n-1 subunits) + Undecaprenyl-diphospho-N-acetylmuramoyl--N-acetylglucosamine-L-ala-D-glu-meso-2-6-diaminopimeloyl-D-ala-D-ala <=> Bactoprenyl diphosphate + Peptidoglycan polymer (n subunits) | cytosol | - | KFI71028.1 or KFI69094.1 | -
rxn10195_c0: Teichoic acid (glucose substituted) export | Prenol-45n teichoic acid-glucose substituted + Peptidoglycan polymer (n-1 subunits) => H+ + Undecaprenylphosphate + glycerol teichoic acid (n=45), linked, glucose substituted | cytosol | 3.6.3.40 | - | -
rxn10194_c0: Teichoic acid (unsubstituted) export | Prenol-45n teichoic acid + Peptidoglycan polymer (n-1 subunits) => H+ + Undecaprenylphosphate + glycerol teichoic acid (n=45), linked, unsubstituted | cytosol | 3.6.3.40 | - | -
rxn10196_c0: Teichoic acid (D-alanine substituted) export | Prenol-45n teichoic acid-alanine substituted + Peptidoglycan polymer (n-1 subunits) => H+ + Undecaprenylphosphate + glycerol teichoic acid (n=45), linked, D-ala substituted | cytosol | 3.6.3.40 | - | -
rxn12637_c0: aminopeptidase | gly-asp-L + H2O <=> Glycine + L-Aspartate | cytosol | 3.4.13.18 | KFI71506.1 or KFI71390.1 | -
rxn12846_c0: Gly-Phe aminopeptidase | Gly-Phe + H2O <=> L-Phenylalanine + Glycine | cytosol | 3.4.11.2 | KFI71506.1 or KFI71390.1 | -
rxn12641_c0: aminopeptidase | H2O + L-alanylglycine <=> L-Alanine + Glycine | cytosol | 3.4.13.18 | KFI71506.1 or KFI71390.1 | -
rxn12847_c0: Gly-Try aminopeptidase | Gly-Tyr + H2O <=> Glycine + L-Tyrosine | cytosol | 3.4.11.2 | KFI71506.1 or KFI71390.1 | -
rxn12646_c0: aminopeptidase | Gly-Gln + H2O <=> Glycine + L-Glutamine | cytosol | 3.4.13.18 | KFI71506.1 or KFI71390.1 | -
rxn12844_c0: Gly-Cys aminopeptidase | Gly-Cys + H2O <=> Glycine + L-Cysteine | cytosol | 3.4.11.2 | KFI71506.1 or KFI71390.1 | -
rxn12634_c0: methionyl aminopeptidase | gly-glu-L + H2O <=> L-Glutamate + Glycine | cytosol | - | KFI71506.1 or KFI71390.1 | -
rxn01210_c0: 10-Formyltetrahydrofolate:L-glutamate ligase (ADP-forming) | 10-Formyltetrahydrofolate + ATP + L-Glutamate => Phosphate + 10-Formyl-THF-L-glutamate + ADP + H+ | cytosol | 6.3.2.12, 6.3.2.17 | KFI70669.1 and KFI70669.1 | -
rxn12640_c0: methionyl aminopeptidase | H2O + ala-L-glu-L <=> L-Glutamate + L-Alanine | cytosol | - | KFI71506.1 or KFI71390.1 | -
rxn12644_c0: methionyl aminopeptidase | H2O + ala-L-Thr-L <=> L-Threonine + L-Alanine | cytosol | - | KFI71506.1 or KFI71390.1 | -
rxn12639_c0: aminopeptidase | Ala-Gln + H2O <=> L-Alanine + L-Glutamine | cytosol | 3.4.13.18 | KFI71506.1 or KFI71390.1 | -
rxn12633_c0: aminopeptidase | H2O + ala-L-asp-L <=> L-Alanine + L-Aspartate | cytosol | 3.4.13.18 | KFI71506.1 or KFI71390.1 | -
rxn12642_c0: aminopeptidase | Ala-His + H2O <=> L-Alanine + L-Histidine | cytosol | 3.4.13.18 | KFI71506.1 or KFI71390.1 | -
rxn12636_c0: methionyl aminopeptidase | met-L-ala-L + H2O + H+ <=> L-Alanine + L-Methionine | cytosol | - | KFI71506.1 or KFI71390.1 | -
rxn12635_c0: aminopeptidase | H2O + Gly-Met <=> Glycine + L-Methionine | cytosol | 3.4.13.18 | KFI71506.1 or KFI71390.1 | -
rxn12845_c0: Gly-Leu aminopeptidase | Gly-Leu + H2O <=> Glycine + L-Leucine | cytosol | 3.4.11.2 | KFI71506.1 or KFI71390.1 | -
rxn12645_c0: methionyl aminopeptidase | H2O + gly-asn-L <=> Glycine + L-Asparagine | cytosol | - | KFI71506.1 or KFI71390.1 | -
rxn08807_c0: Lysophospholipase L1 (2-acylglycerophosphoethanolamine, n-C16:1) (periplasm) | 1-Acyl-sn-glycero-3-phosphoethanolamine hexadec-9-enoyl + H2O <=> Glycerophosphoethanolamine + hexadecenoate + H+ | cytosol | 3.1.1.5 | KFI68961.1 | -
rxn08838_c0: Lysophospholipase L2 (2-acylglycerophosphoethanolamine, n-C12:0) | 2-Acyl-sn-glycero-3-phosphoethanolamine dodecanoyl + H2O <=> H+ + Glycerophosphoethanolamine + ddca | cytosol | 3.1.1.5 | KFI68961.1 | -
rxn08809_c0: Lysophospholipase L1 (2-acylglycerophosphoethanolamine, n-C18:1) (periplasm) | L-2-Lysophosphatidylethanolamine + H2O <=> H+ + Glycerophosphoethanolamine + octadecenoate | cytosol | 3.1.1.5 | KFI68961.1 | -
rxn08841_c0: Lysophospholipase L2 (2-acylglycerophosphoethanolamine, n-C16:0) | 2-Acyl-sn-glycero-3-phosphoethanolamine (n-C16:0) + H2O <=> Palmitate + H+ + Glycerophosphoethanolamine | cytosol | 3.1.1.5 | KFI68961.1 | -
rxn08799_c0: Lysophospholipase L1 (2-acylglycerophosphotidate, n-C16:0) (periplasm) | 1-hexadecanoyl-sn-glycerol 3-phosphate + H2O <=> 2 H+ + Glycerol-3-phosphate + Palmitate | cytosol | 3.1.1.5 | KFI68961.1 | -
rxn10262_c0: isopentadecanoyl-CDPdiacylglycerol:sn-glycerol-3-phosphate 3-phosphatidyltransferase | Glycerol-3-phosphate + CDP-1,2-diisopentadecanoylglycerol <=> Diisopentadecanoylphosphatidylglycerophosphate + CMP | cytosol | 2.7.8.5 | KFI70732.1 | -
rxn08817_c0: Lysophospholipase L2 (2-acylglycerophosphotidate, n-C12:0) | 2-dodecanoyl-sn-glycerol 3-phosphate + H2O <=> ddca + 2 H+ + Glycerol-3-phosphate | cytosol | 3.1.1.5 | KFI68961.1 | -
rxn08796_c0: Lysophospholipase L1 (2-acylglycerophosphotidate, n-C12:0) (periplasm) | 1-dodecanoyl-sn-glycerol 3-phosphate + H2O <=> H+ + Glycerol-3-phosphate + ddca | cytosol | 3.1.1.5 | KFI68961.1 | -
rxn08823_c0: Lysophospholipase L2 (2-acylglycerophosphotidate, n-C18:1) | 2-octadec-11-enoyl-sn-glycerol 3-phosphate + H2O <=> octadecenoate + 2 H+ + Glycerol-3-phosphate | cytosol | 3.1.1.5 | KFI68961.1 | -
rxn08802_c0: Lysophospholipase L1 (2-acylglycerophosphotidate, n-C18:1) (periplasm) | 1-octadec-11-enoyl-sn-glycerol 3-phosphate + H2O <=> 2 H+ + Glycerol-3-phosphate + octadecenoate | cytosol | 3.1.1.5 | KFI68961.1 | -
rxn10263_c0: anteisopentadecanoyl-CDPdiacylglycerol:sn-glycerol-3-phosphate 3-phosphatidyltransferase | CDP-1,2-dianteisopentadecanoylglycerol + Glycerol-3-phosphate <=> Dianteisopentadecanoylphosphatidylglycerophosphate + CMP | cytosol | 2.7.8.5 | KFI70732.1 | -
rxn09111_c0: Phosphatidylglycerol synthase (n-C16:0) | CDP-1,2-dihexadecanoylglycerol + Glycerol-3-phosphate <=> Phosphatidylglycerophosphate dihexadecanoyl + CMP | cytosol | 2.7.8.5 | KFI70732.1 | -
rxn09114_c0: Phosphatidylglycerol synthase (n-C18:1) | CDP-1,2-dioctadec-11-enoylglycerol + Glycerol-3-phosphate <=> Phosphatidylglycerophosphate dioctadec-11-enoyl + CMP | cytosol | 2.7.8.5 | KFI70732.1 | -
rxn08822_c0: Lysophospholipase L2 (2-acylglycerophosphotidate, n-C18:0) | 2-octadecanoyl-sn-glycerol 3-phosphate + H2O <=> ocdca + 2 H+ + Glycerol-3-phosphate | cytosol | 3.1.1.5 | KFI68961.1 | -
rxn08801_c0: Lysophospholipase L1 (2-acylglycerophosphotidate, n-C18:0) (periplasm) | 1-octadecanoyl-sn-glycerol 3-phosphate + H2O <=> H+ + Glycerol-3-phosphate + ocdca | cytosol | 3.1.1.5 | KFI68961.1 | -
rxn10264_c0: isohexadecanoyl-CDPdiacylglycerol:sn-glycerol-3-phosphate 3-phosphatidyltransferase | Glycerol-3-phosphate + CDP-1,2-diisohexadecanoylglycerol <=> Diisohexadecanoylphosphatidylglycerophosphate + CMP | cytosol | 2.7.8.5 | KFI70732.1 | -
rxn08821_c0: Lysophospholipase L2 (2-acylglycerophosphotidate, n-C16:1) | 2-hexadec-9-enoyl-sn-glycerol 3-phosphate + H2O <=> 2 H+ + Glycerol-3-phosphate + hexadecenoate | cytosol | 3.1.1.5 | KFI68961.1 | -
rxn09113_c0: Phosphatidylglycerol synthase (n-C18:0) | Glycerol-3-phosphate + CDP-1,2-dioctadecanoylglycerol <=> Phosphatidylglycerophosphate dioctadecanoyl + CMP | cytosol | 2.7.8.5 | KFI70732.1 | -
rxn09106_c0: phosphatidylglycerol phosphate phosphatase (n-C18:0) | H2O + Phosphatidylglycerophosphate dioctadecanoyl => Phosphate + H+ + Phosphatidylglycerol dioctadecanoyl | cytosol | 3.1.3.27 | - | -
rxn10336_c0: stearoyl-cardiolipin synthase | 2 Phosphatidylglycerol dioctadecanoyl => Glycerol + Stearoylcardiolipin (B. subtilis) | cytosol | - | - | -
rxn08820_c0: Lysophospholipase L2 (2-acylglycerophosphotidate, n-C16:0) | 2-hexadecanoyl-sn-glycerol 3-phosphate + H2O <=> 2 H+ + Glycerol-3-phosphate + Palmitate | cytosol | 3.1.1.5 | KFI68961.1 | -
rxn09110_c0: Phosphatidylglycerol synthase (n-C14:1) | Glycerol-3-phosphate + CDP-1,2-ditetradec-7-enoylglycerol <=> Phosphatidylglycerophosphate ditetradec-7-enoyl + CMP | cytosol | 2.7.8.5 | KFI70732.1 | -
rxn08818_c0: Lysophospholipase L2 (2-acylglycerophosphotidate, n-C14:0) | 2-tetradecanoyl-sn-glycerol 3-phosphate + H2O <=> 2 H+ + Glycerol-3-phosphate + Myristic acid | cytosol | 3.1.1.5 | KFI68961.1 | -
rxn08668_c0: Glycerophosphodiester phosphodiesterase (Glycerophosphoserine) | Glycerophosphoserine + H2O <=> L-Serine + H+ + Glycerol-3-phosphate | cytosol | 3.1.4.46 | KFI69021.1 | -
rxn00953_c0: L-Serine hydro-lyase (adding homocysteine) | L-Serine + Homocysteine <=> Cystathionine + H2O | cytosol | 4.2.1.22 | KFI70565.1 | -
rxn00950_c0: Cystathionine L-homocysteine-lyase (deaminating) | H2O + Cystathionine => NH3 + Pyruvate + Homocysteine | cytosol | 4.4.1.8 | KFI71422.1 | -
rxn00460_c0: UTP:pyruvate 2-O-phosphotransferase | UTP + Pyruvate => UDP + Phosphoenolpyruvate + H+ | cytosol | 2.7.1.40 | KFI71683.1 | -
rxn00411_c0: CTP:pyruvate 2-O-phosphotransferase | Pyruvate + CTP => Phosphoenolpyruvate + H+ + CDP | cytosol | 2.7.1.40 | KFI71683.1 | -
rxn11274_c0: pyruvate carboxylase | H2O + ATP + CO2 + Pyruvate => ADP + Phosphate + Oxaloacetate + 2 H+ | cytosol | - | - | -
rxn09210_c0: Phosphatidylserine syntase (n-C18:0) | L-Serine + CDP-1,2-dioctadecanoylglycerol => CMP + 2 H+ + phosphatidylserine dioctadecanoyl | cytosol | 2.7.8.8 | - | -
rxn09202_c0: Phosphatidylserine decarboxylase (n-C18:0) | phosphatidylserine dioctadecanoyl + 2 H+ => CO2 + phosphatidylethanolamine dioctadecanoyl | cytosol | 4.1.1.65 | - | -
rxn10260_c0: anteisoheptadecanoyl-CDPdiacylglycerol:sn-glycerol-3-phosphate 3-phosphatidyltransferase | Glycerol-3-phosphate + CDP-1,2-dianteisoheptadecanoylglycerol <=> Dianteisoheptadecanoylphosphatidylglycerophosphate + CMP | cytosol | 2.7.8.5 | KFI70732.1 | -
rxn09109_c0: Phosphatidylglycerol synthase (n-C14:0) | CDP-1,2-ditetradecanoylglycerol + Glycerol-3-phosphate <=> Phosphatidylglycerophosphate ditetradecanoyl + CMP | cytosol | 2.7.8.5 | KFI70732.1 | -
rxn10259_c0: isoheptadecanoyl-CDPdiacylglycerol:sn-glycerol-3-phosphate 3-phosphatidyltransferase | CDP-1,2-diisoheptadecanoylglycerol + Glycerol-3-phosphate <=> Diisoheptadecanoylphosphatidylglycerophosphate + CMP | cytosol | 2.7.8.5 | KFI70732.1 | -
rxn08800_c0: Lysophospholipase L1 (2-acylglycerophosphotidate, n-C16:1) (periplasm) | 1-hexadec-9-enoyl-sn-glycerol 3-phosphate + H2O <=> 2 H+ + Glycerol-3-phosphate + hexadecenoate | cytosol | 3.1.1.5 | KFI68961.1 | -
rxn10261_c0: isotetradecanoyl-CDPdiacylglycerol:sn-glycerol-3-phosphate 3-phosphatidyltransferase | Glycerol-3-phosphate + CDP-1,2-diisotetradecanoylglycerol <=> Diisotetradecanoylphosphatidylglycerophosphate + CMP | cytosol | 2.7.8.5 | KFI70732.1 | -
rxn08797_c0: Lysophospholipase L1 (2-acylglycerophosphotidate, n-C14:0) (periplasm) | H2O + 1-tetradecanoyl-sn-glycerol 3-phosphate <=> H+ + Glycerol-3-phosphate + Myristic acid | cytosol | 3.1.1.5 | KFI68961.1 | -
rxn09108_c0: Phosphatidylglycerol synthase (n-C12:0) | Glycerol-3-phosphate + CDP-1,2-didodecanoylglycerol <=> Phosphatidylglycerophosphate didodecanoyl + CMP | cytosol | 2.7.8.5 | KFI70732.1 | -
rxn09112_c0: Phosphatidylglycerol synthase (n-C16:1) | Glycerol-3-phosphate + CDP-1,2-dihexadec-9-enoylglycerol <=> Phosphatidylglycerophosphate dihexadec-9-enoyl + CMP | cytosol | 2.7.8.5 | KFI70732.1 | -
rxn08839_c0: Lysophospholipase L2 (2-acylglycerophosphoethanolamine, n-C14:0) | 2-Acyl-sn-glycero-3-phosphoethanolamine tetradecanoyl + H2O <=> Myristic acid + H+ + Glycerophosphoethanolamine | cytosol | 3.1.1.5 | KFI68961.1 | -
rxn08844_c0: Lysophospholipase L2 (2-acylglycerophosphoethanolamine, n-C18:1) | 2-Acyl-sn-glycero-3-phosphoethanolamine octadec-11-enoyl + H2O <=> H+ + Glycerophosphoethanolamine + octadecenoate | cytosol | 3.1.1.5 | KFI68961.1 | -
rxn08843_c0: Lysophospholipase L2 (2-acylglycerophosphoethanolamine, n-C18:0) | 2-Acyl-sn-glycero-3-phosphoethanolamine (n-C18:0) + H2O <=> H+ + Glycerophosphoethanolamine + ocdca | cytosol | 3.1.1.5 | KFI68961.1 | -
rxn08804_c0: Lysophospholipase L1 (2-acylglycerophosphoethanolamine, n-C14:0) (periplasm) | 1-Acyl-sn-glycero-3-phosphoethanolamine tetradecanoyl + H2O <=> H+ + Glycerophosphoethanolamine + Myristic acid | cytosol | 3.1.1.5 | KFI68961.1 | -
rxn08803_c0: Lysophospholipase L1 (2-acylglycerophosphoethanolamine, n-C12:0) (periplasm) | 1-Acyl-sn-glycero-3-phosphoethanolamine dodecanoyl + H2O <=> H+ + Glycerophosphoethanolamine + ddca | cytosol | 3.1.1.5 | KFI68961.1 | -
rxn08806_c0: Lysophospholipase L1 (2-acylglycerophosphoethanolamine, n-C16:0) (periplasm) | 1-Acyl-sn-glycero-3-phosphoethanolamine hexadecanoyl + H2O <=> H+ + Palmitate + Glycerophosphoethanolamine | cytosol | 3.1.1.5 | KFI68961.1 | -
rxn08813_c0: Lysophospholipase L1 (2-acylglycerophosphoglycerol, n-C16:0) (periplasm) | 1-Acyl-sn-glycero-3-phosphoglycerol hexadecanoyl + H2O <=> H+ + Palmitate + Glycerophosphoglycerol | cytosol | 3.1.1.5 | KFI68961.1 | -
rxn08848_c0: Lysophospholipase L2 (2-acylglycerophosphoglycerol, n-C16:0) | 2-Acyl-sn-glycero-3-phosphoglycerol hexadecanoyl + H2O <=> H+ + Palmitate + Glycerophosphoglycerol | cytosol | 3.1.1.5 | KFI68961.1 | -
rxn08669_c0: Glycerophosphodiester phosphodiesterase (Glycerophosphoglycerol) | Glycerophosphoglycerol + H2O => Glycerol + H+ + Glycerol-3-phosphate | cytosol | 3.1.4.46 | KFI69021.1 | -
rxn08814_c0: Lysophospholipase L1 (2-acylglycerophosphoglycerol, n-C16:1) (periplasm) | 1-Acyl-sn-glycero-3-phosphoglycerol hexadec-9-enoyl + H2O <=> H+ + Glycerophosphoglycerol + hexadecenoate | cytosol | 3.1.1.5 | KFI68961.1 | -
rxn08845_c0: Lysophospholipase L2 (2-acylglycerophosphoglycerol, n-C12:0) | 2-Acyl-sn-glycero-3-phosphoglycerol dodecanoyl + H2O <=> H+ + ddca + Glycerophosphoglycerol | cytosol | 3.1.1.5 | KFI68961.1 | -
rxn08810_c0: Lysophospholipase L1 (2-acylglycerophosphoglycerol, n-C12:0) (periplasm) | 1-Acyl-sn-glycero-3-phosphoglycerol dodecanoyl + H2O <=> H+ + ddca + Glycerophosphoglycerol | cytosol | 3.1.1.5 | KFI68961.1 | -
rxn08815_c0: Lysophospholipase L1 (2-acylglycerophosphoglycerol, n-C18:0) (periplasm) | 1-Acyl-sn-glycero-3-phosphoglycerol octadecanoyl + H2O <=> H+ + ocdca + Glycerophosphoglycerol | cytosol | 3.1.1.5 | KFI68961.1 | -
rxn08850_c0: Lysophospholipase L2 (2-acylglycerophosphoglycerol, n-C18:0) | 2-Acyl-sn-glycero-3-phosphoglycerol octadecanoyl + H2O <=> H+ + ocdca + Glycerophosphoglycerol | cytosol | 3.1.1.5 | KFI68961.1 | -
rxn08812_c0: Lysophospholipase L1 (2-acylglycerophosphoglycerol, n-C14:1) (periplasm) | 1-Acyl-sn-glycero-3-phosphoglycerol tetradec-7-enoyl + H2O <=> H+ + Glycerophosphoglycerol + tetradecenoate | cytosol | 3.1.1.5 | KFI68961.1 | -
rxn08846_c0: Lysophospholipase L2 (2-acylglycerophosphoglycerol, n-C14:0) | 2-Acyl-sn-glycero-3-phosphoglycerol tetradecanoyl + H2O <=> H+ + Glycerophosphoglycerol + Myristic acid | cytosol | 3.1.1.5 | KFI68961.1 | -
rxn08851_c0: Lysophospholipase L2 (2-acylglycerophosphoglycerol, n-C18:1) | 2-Acyl-sn-glycero-3-phosphoglycerol octadec-11-enoyl + H2O <=> H+ + Glycerophosphoglycerol + octadecenoate | cytosol | 3.1.1.5 | KFI68961.1 | -
rxn08811_c0: Lysophospholipase L1 (2-acylglycerophosphoglycerol, n-C14:0) (periplasm) | 1-Acyl-sn-glycero-3-phosphoglycerol tetradecanoyl + H2O <=> H+ + Glycerophosphoglycerol + Myristic acid | cytosol | 3.1.1.5 | KFI68961.1 | -
rxn08816_c0: Lysophospholipase L1 (2-acylglycerophosphoglycerol, n-C18:1) (periplasm) | 1-Acyl-sn-glycero-3-phosphoglycerol octadec-11-enoyl + H2O <=> H+ + Glycerophosphoglycerol + octadecenoate | cytosol | 3.1.1.5 | KFI68961.1 | -
rxn08849_c0: Lysophospholipase L2 (2-acylglycerophosphoglycerol, n-C16:1) | 2-Acyl-sn-glycero-3-phosphoglycerol hexadec-9-enoyl + H2O <=> H+ + Glycerophosphoglycerol + hexadecenoate | cytosol | 3.1.1.5 | KFI68961.1 | -
rxn09450_c0: fatty-acid--CoA ligase (hexadecenoate), peroxisomal | ATP + CoA + hexadecenoate => Hexadecenoyl-CoA + PPi + AMP | cytosol | - | KFI70852.1 or KFI70261.1 or KFI70874.1 or KFI69434.1 | -
rxn08842_c0: Lysophospholipase L2 (2-acylglycerophosphoethanolamine, n-C16:1) | 2-Acyl-sn-glycero-3-phosphoethanolamine hexadec-9-enoyl + H2O <=> H+ + Glycerophosphoethanolamine + hexadecenoate | cytosol | 3.1.1.5 | KFI68961.1 | -
rxn08805_c0: Lysophospholipase L1 (2-acylglycerophosphoethanolamine, n-C14:1) (periplasm) | 1-Acyl-sn-glycero-3-phosphoethanolamine tetradec-7-enoyl + H2O <=> H+ + Glycerophosphoethanolamine + tetradecenoate | cytosol | 3.1.1.5 | KFI68961.1 | -
rxn09448_c0: fatty-acid--CoA ligase (octadecenoate) | ATP + CoA + octadecenoate => Octadecenoyl-CoA + PPi + AMP | cytosol | - | KFI70852.1 or KFI70261.1 or KFI70874.1 or KFI69434.1 | -
rxn08084_c0: 1-tetradecanoyl-sn-glycerol 3-phosphate O-acyltransferase (n-C14:0) | Myristoyl-ACP + 1-tetradecanoyl-sn-glycerol 3-phosphate + H+ => ACP + 1,2-ditetradecanoyl-sn-glycerol 3-phosphate | cytosol | 2.3.1.51 | KFI70746.1 or KFI69694.1 | -
rxn08307_c0: CDP-diacylglycerol synthetase (n-C14:0) | CTP + 1,2-ditetradecanoyl-sn-glycerol 3-phosphate => PPi + H+ + CDP-1,2-ditetradecanoylglycerol | cytosol | 2.7.7.41 | KFI70254.1 | -
rxn10225_c0: isohexadecanoyl-phosphatidate cytidylyltransferase | 1,2-diisohexadecanoyl-sn-glycerol 3-phosphate + CTP => CDP-1,2-diisohexadecanoylglycerol + PPi + H+ | cytosol | 2.7.7.41 | KFI70254.1 | -
rxn00816_c0: Lactose galactohydrolase | LACT + H2O <=> Galactose + D-Glucose | cytosol | 3.2.1.108, 3.2.1.23 | KFI70059.1 or KFI71071.1 or KFI69430.1 or KFI70060.1 | -
rxn08933_c0: Maltodextrin glucosidase (maltotetraose) | H2O + Maltotetraose <=> D-Glucose + Amylotriose | cytosol | - | KFI68883.1 | -
rxn00223_c0: D-glucose aldose-ketose-isomerase | D-Glucose <=> D-Fructose | cytosol | 5.3.1.5 | KFI71197.1 | -
rxn00547_c0: ATP:D-fructose 6-phosphotransferase | D-Fructose + ATP => ADP + H+ + D-fructose-6-phosphate | cytosol | 2.7.1.1, 2.7.1.4 | KFI70661.1 | -
rxn00558_c0: D-glucose-6-phosphate aldose-ketose-isomerase | D-glucose-6-phosphate <=> D-fructose-6-phosphate | cytosol | 5.3.1.9 | KFI69659.1 | -
rxn08936_c0: Maltodextrin glucosidase (maltoheptaose) | Maltoheptaose + H2O <=> D-Glucose + Maltohexaose | cytosol | - | KFI68883.1 | -
rxn08129_c0: Amylomaltase (maltohexaose) | Maltose + Maltohexaose <=> D-Glucose + Maltoheptaose | cytosol | 2.4.1.25 | KFI69101.1 or KFI70042.1 | -
rxn08942_c0: Maltodextrin phosphorylase (maltohexaose) | Phosphate + Maltohexaose <=> Glucose-1-phosphate + Maltopentaose | cytosol | - | KFI68946.1 | -
rxn08941_c0: Maltodextrin phosphorylase (maltopentaose) | Maltopentaose + Phosphate <=> Glucose-1-phosphate + Maltotetraose | cytosol | - | KFI68946.1 | -
rxn05740_c0: 1,4-alpha-glucan-branching enzyme | Glycogen + Phosphate <=> glycogen(n-1) + Glucose-1-phosphate | cytosol | - | KFI68946.1 | -
rxn11944_c0: Methyltransferase | S-Adenosyl-L-methionine + Tetrahydropteroyltri-L-glutamate => S-Adenosyl-homocysteine + 5-Methyltetrahydropteroyltri-L-glutamate + H+ | cytosol | 2.1.1.- | KFI70826.1 | -
rxn08308_c0: CDP-diacylglycerol synthetase (n-C14:1) | 1,2-ditetradec-7-enoyl-sn-glycerol 3-phosphate + CTP => CDP-1,2-ditetradec-7-enoylglycerol + PPi + H+ | cytosol | 2.7.7.41 | KFI70254.1 | -
rxn08336_c0: dihydroorotic acid (menaquinone-8) | S-Dihydroorotate + Menaquinone 8 => Orotate + Menaquinol 8 | cytosol | 1.3.3.1 | KFI71166.1 | -
rxn10060_c0: NAD kinase (dTTP) | TTP + NAD => dTDP + NADP + H+ | cytosol | 2.7.1.23 | KFI71615.1 | -
rxn12638_c0: methionyl aminopeptidase | gly-pro-L + H2O => Glycine + L-Proline | cytosol | - | KFI71506.1 or KFI71390.1 | -
rxn05248_c0: FACOAL150(anteiso) | fa4 + ATP + CoA => fa4coa + PPi + AMP | cytosol | 6.2.1.3 | KFI70852.1 or KFI70261.1 or KFI70874.1 or KFI69434.1 | -
rxn10222_c0: isotetradecanoyl-phosphatidate cytidylyltransferase | 1,2-diisotetradecanoyl-sn-glycerol 3-phosphate + CTP => CDP-1,2-diisotetradecanoylglycerol + PPi + H+ | cytosol | 2.7.7.41 | KFI70254.1 | -
rxn08792_c0: lactate oxidation | L-Lactate + Ubiquinone-8 => Ubiquinol-8 + Pyruvate | cytosol | 1.1.2.3 | KFI70861.1 or KFI70619.1 | -
rxn03406_c0: Undecaprenyl-diphospho-N-acetylmuramoyl-(N-acetylglucosamine)- | Undecaprenyl-diphospho-N-acetylmuramoyl-(N-acetylglucosamine)-L-alanyl-D-glutamyl-L-lysyl-D-alanyl-D-alanine + ATP + NH3 => Undecaprenyl-diphospho-N-acetylmuramoyl-(N-acetylglucosamine)-L-alanyl-D-glutaminyl-L-lysyl-D-alanyl-D-alanine + ADP + Phosphate + H+ | cytosol | 6.3.1.2 | KFI71581.1 or KFI71534.1 | -
rxn09562_c0: guanylate kinase (GMP:dATP) | dATP + H+ + GMP <=> dADP + GDP | cytosol | - | KFI71556.1 | -
rxn01259_c0: Isomaltose 6-alpha-D-glucanohydrolase | Brachiose + H2O => 2 D-Glucose | cytosol | 3.2.1.10 | KFI68883.1 | -
rxn13784_c0: RNA transcription | => RNA transcription | cytosol | - | (KFI71046.1 or KFI71045.1) and KFI68908.1 and KFI69671.1 and KFI70750.1 and KFI69142.1 and (KFI71046.1 or KFI71045.1) and KFI69151.1 | -
rxn08893_c0: murein D,D-carboxypeptidase (murein5p4p) (periplasm) | two linked disacharide pentapeptide and tetrapeptide murein units (uncrosslinked, middle of chain) + H2O <=> D-Alanine + two linked disacharide tetrapeptide murein units (uncrosslinked, middle of chain) | cytosol | 3.4.16.4 | KFI71184.1 | -
rxn08890_c0: murein D,D-carboxypeptidase (murein5px4p) (periplasm) | two disacharide linked murein units, pentapeptide crosslinked tetrapeptide (A2pm->D-ala) (middle of chain) + H2O <=> D-Alanine + two disacharide linked murein units, tetrapeptide corsslinked tetrapeptide (A2pm->D-ala) (middle of chain) | cytosol | 3.4.16.4 | KFI71184.1 | -
rxn10191_c0: D-alanine-poly(phosphoribitol) ligase | 45 ATP + 45 D-Alanine + Prenol-45n teichoic acid => Prenol-45n teichoic acid-alanine substituted + 45 PPi + 45 AMP + 90 H+ | cytosol | 6.1.1.13 | - | -
rxn10318_c0: stearoyl-lipoteichoic acid synthesis (n=24), unlinked, D-alanine substituted | 24 ATP + 24 D-Alanine + Stearoyllipoteichoic acid (n=24), linked, unsubstituted => 24 PPi + 24 AMP + 48 H+ + Stearoyllipoteichoic acid (n=24), linked, D-alanine substituted | cytosol | - | - | -
rxn08895_c0: murein D,D-endopeptidase (murein4px4p) (periplasm) | two disacharide linked murein units, tetrapeptide corsslinked tetrapeptide (A2pm->D-ala) (middle of chain) + H2O <=> two linked disacharide tetrapeptide murein units (uncrosslinked, middle of chain) | cytosol | - | KFI71184.1 | -
rxn08798_c0: Lysophospholipase L1 (2-acylglycerophosphotidate, n-C14:1) (periplasm) | 1-tetradec-7-enoyl-sn-glycerol 3-phosphate + H2O => tetradecenoate + 2 H+ + Glycerol-3-phosphate | cytosol | 3.1.1.5 | KFI68961.1 | -
rxn08306_c0: CDP-diacylglycerol synthetase (n-C12:0) | 1,2-didodecanoyl-sn-glycerol 3-phosphate + CTP => CDP-1,2-didodecanoylglycerol + PPi + H+ | cytosol | 2.7.7.41 | KFI70254.1 | -
rxn01133_c0: Acetyl-CoA:maltose O-acetyltransferase | Acetyl-CoA + Maltose => Acetyl-maltose + CoA | cytosol | 2.3.1.79 | KFI70721.1 or KFI71209.1 or KFI69646.1 | -
rxn12643_c0: aminopeptidase | Ala-Leu + H2O => L-Alanine + L-Leucine | cytosol | 3.4.13.18 | KFI71506.1 or KFI71390.1 | -
rxn05251_c0: FACOAL170(anteiso) | fa12 + ATP + CoA => fa12coa + PPi + AMP | cytosol | 6.2.1.3 | KFI70852.1 or KFI70261.1 or KFI70874.1 or KFI69434.1 | -
rxn13782_c0: Protein biosynthesis | => Protein biosynthesis | cytosol | - | (KFI70553.1 and KFI70993.1 and KFI68928.1 and KFI70072.1 and KFI69677.1 and KFI69414.1 and KFI69119.1 and KFI70133.1 and KFI69134.1 and KFI69132.1 and KFI70259.1 and KFI69129.1 and KFI70685.1 and KFI70192.1 and KFI69140.1 and KFI69103.1 and KFI70554.1 and KFI69123.1 and KFI69670.1 and KFI70684.1 and KFI69120.1 and KFI69115.1 and KFI70081.1 and KFI69102.1 and KFI69116.1 and KFI70088.1 and KFI71609.1 and KFI70122.1 and KFI69126.1 and KFI70082.1 and KFI68907.1 and KFI70073.1 and KFI68942.1 and KFI69118.1 and KFI70080.1 and KFI69128.1 and KFI71093.1 and KFI69135.1 and KFI69658.1 and KFI69117.1 and KFI70909.1 and KFI69402.1 and KFI70289.1 and KFI69122.1 and KFI71490.1 and KFI70898.1 and KFI69125.1 and KFI69680.1 and KFI70140.1 and KFI69131.1 and KFI69130.1 and KFI70070.1 and KFI69139.1 and KFI71524.1 and KFI71596.1 and KFI71167.1 and KFI69133.1 and KFI69143.1 and KFI70293.1 and KFI71161.1 and KFI71228.1 and KFI69688.1 and KFI71523.1 and KFI71595.1 and KFI69141.1 and KFI69121.1 and KFI70977.1 and KFI69124.1 and KFI70132.1 and KFI69127.1) or KFI69413.1 or KFI70895.1 or KFI70139.1 | -
rxn08442_c0: fatty-acid-CoA thioesterase (tetradecenoate) | Tetradecenoyl-CoA + H2O => CoA + 2 H+ + tetradecenoate | cytosol | - | KFI71191.1 | -
rxn09176_c0: polyphosphate kinase | ATP + Phosphate <=> ADP + PPi | cytosol | 2.7.4.1 | KFI69074.1 | -
rxn03269_c0: dTDP-6-deoxy-L-mannose:NADP+ 4-oxidoreductase | GDP-L-rhamnose + NADP <=> GDP-4-oxo-L-rhamnose + NADPH + H+ | cytosol | 1.1.1.133 | KFI70590.1 | -
rxn05463_c0: Octodecanoyl-ACP:NADP+ oxidoreductase (A-specific) | trans-Octodec-2-enoyl-ACP + NADPH + H+ => Octodecanoyl-ACP + NADP | cytosol | 1.3.1.0 | KFI69699.1 or KFI67966.1 | -
rxn08310_c0: CDP-diacylglycerol synthetase (n-C16:1) | 1,2-dihexadec-9-enoyl-sn-glycerol 3-phosphate + CTP => CDP-1,2-dihexadec-9-enoylglycerol + PPi + H+ | cytosol | 2.7.7.41 | KFI70254.1 | -
rxn10224_c0: anteisopentadecanoyl-phosphatidate cytidylyltransferase | 1,2-dianteisopentadecanoyl-sn-glycerol 3-phosphate + CTP => PPi + H+ + CDP-1,2-dianteisopentadecanoylglycerol | cytosol | 2.7.7.41 | KFI70254.1 | -
rxn08847_c0: Lysophospholipase L2 (2-acylglycerophosphoglycerol, n-C14:1) | 2-Acyl-sn-glycero-3-phosphoglycerol tetradec-7-enoyl + H2O => H+ + Glycerophosphoglycerol + tetradecenoate | cytosol | 3.1.1.5 | KFI68961.1 | -
rxn00066_c0: NADH:hydrogen-peroxide oxidoreductase | NADH + H2O2 + H+ => 2 H2O + NAD | cytosol | 1.11.1.1 | KFI71370.1 or KFI71369.1 | -
rxn08380_c0: 1-Deoxy-D-xylulose kinase | 1-Deoxy-D-xylulose + ATP => ADP + H+ + 1-deoxy-D-xylulose5-phosphate | cytosol | 2.7.1.- | KFI71210.1 | -
rxn09989_c0: Maltodextrin glucosidase (dextrin) | Dextrin + 5 H2O => 6 D-Glucose | cytosol | - | KFI68883.1 | -
rxn01103_c0: 3-Phospho-D-glyceroyl phosphate phosphohydrolase | H2O + 1,3-Bisphospho-D-glycerate => Phosphate + H+ + 3-Phosphoglycerate | cytosol | 3.6.1.7 | KFI69017.1 | -
rxn08441_c0: myristoyl-CoA hydrolase | Myristoyl-CoA + H2O => CoA + H+ + Myristic acid | cytosol | 3.1.2.2 | KFI71191.1 | -
rxn08089_c0: 1-octadec-7-enoyl-sn-glycerol 3-phosphate O-acyltransferase (n-C18:1) | Octadecenoyl-ACP + H+ + 1-octadec-11-enoyl-sn-glycerol 3-phosphate => 1,2-dioctadec-11-enoyl-sn-glycerol 3-phosphate + ACP | cytosol | 2.3.1.51 | KFI70746.1 or KFI69694.1 | -
rxn08312_c0: CDP-diacylglycerol synthetase (n-C18:1) | CTP + 1,2-dioctadec-11-enoyl-sn-glycerol 3-phosphate => PPi + H+ + CDP-1,2-dioctadec-11-enoylglycerol | cytosol | 2.7.7.41 | KFI70254.1 | -
rxn10221_c0: anteisoheptadecanoyl-phosphatidate cytidylyltransferase | 1,2-dianteisoheptadecanoyl-sn-glycerol 3-phosphate + CTP => CDP-1,2-dianteisoheptadecanoylglycerol + PPi + H+ | cytosol | 2.7.7.41 | KFI70254.1 | -
rxn05460_c0: 3-Oxooctodecanoyl-ACP:malonyl-[acyl-carrier-protein] C-acyltransferase (decarboxylating) | hexadecanoyl-acp + Malonyl-acyl-carrierprotein- => CO2 + ACP + 3-Oxooctodecanoyl-ACP | cytosol | 2.3.1.0 | KFI69699.1 or KFI67966.1 | -
rxn05461_c0: 3-Hydroxyoctodecanoyl-ACP:NADP+ oxidoreductase | 3-Oxooctodecanoyl-ACP + NADPH + H+ <=> 3-Hydroxyoctodecanoyl-ACP + NADP | cytosol | 1.1.1.0 | KFI69699.1 or KFI67966.1 | -
rxn08793_c0: L-Lactate dehydrogenase (menaquinone) | L-Lactate + Menaquinone 8 => Pyruvate + Menaquinol 8 | cytosol | 1.1.2.3 | KFI70861.1 or KFI70619.1 | -
rxn08840_c0: Lysophospholipase L2 (2-acylglycerophosphoethanolamine, n-C14:1) | 2-Acyl-sn-glycero-3-phosphoethanolamine tetradec-7-enoyl + H2O => H+ + Glycerophosphoethanolamine + tetradecenoate | cytosol | 3.1.1.5 | KFI68961.1 | -
rxn05247_c0: FACOAL140(ISO) | fa1 + ATP + CoA => fa1coa + PPi + AMP | cytosol | 6.2.1.3 | KFI70852.1 or KFI70261.1 or KFI70874.1 or KFI69434.1 | -
rxn08309_c0: CDP-diacylglycerol synthetase (n-C16:0) | 1,2-dihexadecanoyl-sn-glycerol 3-phosphate + CTP => PPi + H+ + CDP-1,2-dihexadecanoylglycerol | cytosol | 2.7.7.41 | KFI70254.1 | -
rxn05252_c0: FACOAL170(ISO) | fa11 + ATP + CoA => fa11coa + PPi + AMP | cytosol | 6.2.1.3 | KFI70852.1 or KFI70261.1 or KFI70874.1 or KFI69434.1 | -
rxn08808_c0: Lysophospholipase L1 (2-acylglycerophosphoethanolamine, n-C18:0) (periplasm) | H2O + H+ + L-2-Lysophosphatidylethanolamine => Glycerophosphoethanolamine + ocdca | cytosol | 3.1.1.5 | KFI68961.1 | -
rxn05249_c0: FACOAL150(ISO) | fa3 + ATP + CoA => fa3coa + PPi + AMP | cytosol | 6.2.1.3 | KFI70852.1 or KFI70261.1 or KFI70874.1 or KFI69434.1 | -
rxn10223_c0: isopentadecanoyl-phosphatidate cytidylyltransferase | 1,2-diisopentadecanoyl-sn-glycerol 3-phosphate + CTP => PPi + H+ + CDP-1,2-diisopentadecanoylglycerol | cytosol | 2.7.7.41 | KFI70254.1 | -
rxn01241_c0: Dihydrolipoamide:NAD+ oxidoreductase | Dihydrolipoamide + NAD <=> Lipoamide + NADH + H+ | cytosol | 1.8.1.4 | KFI71583.1 | -
rxn08819_c0: Lysophospholipase L2 (2-acylglycerophosphotidate, n-C14:1) | 2-tetradec-7-enoyl-sn-glycerol 3-phosphate + H2O => 2 H+ + Glycerol-3-phosphate + tetradecenoate | cytosol | 3.1.1.5 | KFI68961.1 | -
rxn08898_c0: murein D,D-endopeptidase (murein4px4px4p) (periplasm) | three disacharide linked murein units (tetrapeptide crosslinked tetrapeptide (A2pm->D-ala) & tetrapeptide corsslinked tetrapeptide (A2pm->D-ala)) (middle of chain) + H2O <=> three disacharide linked murein units (tetrapeptide crosslinked tetrapeptide (A2pm->D-ala), one uncrosslinked tetrapaptide) (middle of chain) | cytosol | - | KFI71184.1 | -
rxn03409_c0: Undecaprenyl-diphospho-N-acetylmuramoyl-(N-acetylglucosamine)- | ATP + NH3 + Undecaprenyl-diphospho-N-acetylmuramoyl--N-acetylglucosamine-L-ala-D-glu-meso-2-6-diaminopimeloyl-D-ala-D-ala => Undecaprenyl-diphospho-N-acetylmuramoyl-(N-acetylglucosamine)-L-alanyl-D-glutaminyl-meso-2,6-diaminopimeloyl-D-alanyl-D-alanine + ADP + Phosphate + H+ | cytosol | 6.3.1.2 | KFI71581.1 or KFI71534.1 | -
rxn00231_c0: Acetamide amidohydrolase | Acetamide + H2O => NH3 + Acetate | cytosol | 3.5.1.4 | KFI71224.1 | -
rxn09296_c0: hydrogen peroxide reductase (thioredoxin) | H2O2 + trdrd => 2 H2O + trdox | cytosol | 1.11.1.- | KFI71687.1 | -
rxn05937_c0: Ferredoxin:NADP+ oxidoreductase | Reducedferredoxin + NADP + H+ <=> Oxidizedferredoxin + NADPH | cytosol | 1.18.1.2 | KFI68972.1 | -
rxn08131_c0: 4-amino-2-methyl-5-phosphomethylpyrimidine synthetase | H2O + NAD + AIR <=> NADH + 2 Formate + 4 H+ + 4-Amino-5-phosphomethyl-2-methylpyrimidine | cytosol | - | KFI70632.1 | -
rxn10220_c0: isoheptadecanoyl-phosphatidate cytidylyltransferase | 1,2-diisoheptadecanoyl-sn-glycerol 3-phosphate + CTP => PPi + H+ + CDP-1,2-diisoheptadecanoylglycerol | cytosol | 2.7.7.41 | KFI70254.1 | -
rxn00104_c0: polyphosphate kinase | ATP + PPi + H+ <=> ADP + Triphosphate | cytosol | 2.7.4.1 | KFI69074.1 | -
rxn10052_c0: adenylate kinase (Inorganic triphosphate) | Triphosphate + AMP <=> ADP + PPi | cytosol | - | KFI69137.1 | -
rxn09014_c0: Nucleoside triphosphate pyrophosphorylase (dttp) | H2O + TTP => PPi + 2 H+ + dTMP | cytosol | 3.6.1.- | KFI70812.1 | -
rxn03194_c0: (S)-2-Aceto-2-hydroxybutanoate pyruvate-lyase (carboxylating) | 2-Oxobutyrate + 2-Hydroxyethyl-ThPP <=> TPP + 2-Aceto-2-hydroxybutanoate | cytosol | 2.2.1.6 | KFI69673.1 and KFI69672.1 | -
rxn04132_c0: rxn04132 | 5-Hydroxyisourate + H2O => CO2 + H+ + (R)-Allantoin | cytosol | - | - | -
rxn04133_c0: rxn04133 | H2O + 5-Hydroxyisourate => CO2 + H+ + Allantoin | cytosol | - | - | -
rxn23589_c0: RXN-13329 | Glyoxalate + NH3 => H2O + Iminoglycine | cytosol | - | - | -
rxn12008_c0: rxn12008 | all-trans-Heptaprenyl diphosphate + Isopentenyldiphosphate => PPi + H+ + Farnesylfarnesylgeraniol | cytosol | 2.5.1.- | - | -
rxn02898_c0: O-Succinylbenzoyl-CoA 1,4-dihydroxy-2-naphthoate-lyase | Succinylbenzoyl-CoA => CoA + 1-4-Dihydroxy-2-naphthoate | cytosol | 4.1.3.36 | - | -
rxn10197_c0: TECA4S | 30 UDP-N-acetyl-D-galactosamine + H2O + 30 UDP-glucose => 30 UDP + 30 H+ + 30 UMP + tcam | cytosol | - | - | -
rxn08688_c0: Hydrogen sulfide oxidation | 2 O2 + H2S => Sulfate + H+ | cytosol | - | - | -
rxn10282_c0: stearoyl-UDP-glucosyltransferase (monoglucosyl) | 1,2-Diacyl-sn-glycerol dioctadecanoyl + UDP-glucose => Monoglucosyl-1,2 distearoylglycerol + UDP | cytosol | - | - | -
rxn10273_c0: stearoyl-UDP-glucosyltransferase (diglucosyl) | UDP-glucose + Monoglucosyl-1,2 distearoylglycerol => UDP + Diglucosyl-1,2 distearoylglycerol | cytosol | - | - | -
rxn10291_c0: stearoyl-lipoteichoic acid synthesis (n=24), linked, unsubstituted | 24 CDPglycerol + Diglucosyl-1,2 distearoylglycerol => 24 CMP + 24 H+ + Stearoyllipoteichoic acid (n=24), linked, unsubstituted | cytosol | 2.7.8.12 | - | -
rxn10309_c0: stearoyl-lipoteichoic acid synthesis (n=24), linked, N-acetylglucosamine substituted | 24 UDP-N-acetylglucosamine + Stearoyllipoteichoic acid (n=24), linked, unsubstituted => 24 UDP + Stearoyllipoteichoic acid (n=24), linked, N-acetyl-D-glucosamine | cytosol | 2.7.8.- | - | -
rxn10300_c0: stearoyl-lipoteichoic acid synthesis (n=24), linked, glucose substituted | 24 UDP-glucose + Stearoyllipoteichoic acid (n=24), linked, unsubstituted => 24 UDP + Stearoyllipoteichoic acid (n=24), linked, glucose substituted | cytosol | 2.4.1.52 | - | -
rxn08528_c0: fumarate reductase | Fumarate + 2-Demethylmenaquinol 8 => Succinate + 2-Demethylmenaquinone 8 | cytosol | 1.3.99.1 | - | -
rxn08299_c0: diacylglycerol kinase (n-C18:0) | ATP + 1,2-Diacyl-sn-glycerol dioctadecanoyl => ADP + 1,2-dioctadecanoyl-sn-glycerol 3-phosphate | cytosol | 2.7.1.107 | - | -
rxn08311_c0: CDP-diacylglycerol synthetase (n-C18:0) | 1,2-dioctadecanoyl-sn-glycerol 3-phosphate + CTP => CDP-1,2-dioctadecanoylglycerol + PPi + H+ | cytosol | 2.7.7.41 | KFI70254.1 | -
rxn00137_c0: Adenosine 3',5'-bisphosphate 3'-phosphohydrolase | H2O + Adenosine 3-5-bisphosphate => Phosphate + AMP | cytosol | 3.1.3.7 | - | -
rxn10192_c0: CDP-glycerol:poly(glycerophosphate) glycerophosphotransferase | 45 CDPglycerol + N-Acetyl-beta-D-mannosaminyl-1,4-N-acetyl-D- glucosaminyldiphosphoundecaprenol => 45 CMP + 45 H+ + Prenol-45n teichoic acid | cytosol | 2.7.8.12 | - | -
rxn10193_c0: Poly(glycerol-phosphate) alpha-glucosyltransferase | Prenol-45n teichoic acid + 45 UDP-glucose => 45 UDP + Prenol-45n teichoic acid-glucose substituted | cytosol | 2.4.1.52 | - | -
rxn19346_c0: CYSTATHIONASE-RXN | H2O + (2R)-2-azaniumyl-4-{[(2R)-2-azaniumyl-2-carboxylatoethyl]sulfanyl}butanoate => L-Cysteine + L-Homoserine | cytosol | - | - | -
rxn30917_c0: RXN-7678 | NADP + Chlorophyll b => NADPH + O2 + 7(1)-Hydroxychlorophyll a | cytosol | - | - | -
rxn06672_c0: biotin-carboxyl-carrier-protein:carbon-dioxide ligase (ADP-forming) | H2CO3 + Holo-[carboxylase] + ATP => Carboxybiotin-carboxyl-carrier protein + ADP + Phosphate + H+ | cytosol | 6.3.4.14 | KFI67968.1 and KFI67968.1 | -
rxn06673_c0: Acetyl-CoA:carbon-dioxide ligase (ADP-forming) | Acetyl-CoA + Carboxybiotin-carboxyl-carrier protein => Malonyl-CoA + Holo-[carboxylase] | cytosol | 6.4.1.2 | KFI67967.1 and KFI67967.1 | -